One subsystem of blankName (saracardoso/Metabolic_Models), a genome-scale metabolic model of Homo sapiens: 4034 reactions and 586 genes (part 9 of 20).

1366. Transport of L-Proline, Mitochondrial, EC 1.5.99.8
   proline [cytosol] → proline [mitochondria] Closed in the default model.

1367. Glutamate Intake by System Asct-1 Transporter
   glutamate [extracellular] + Na+ [extracellular] + proline [cytosol] → glutamate [cytosol] + Na+ [cytosol] + proline [extracellular]
   Genes: SLC1A4
   Evidence: PMID 14502423, 11824937

1368. MAR05122
   glutamate [cytosol] + H+ [cytosol] → glutamate [mitochondria] + H+ [mitochondria]
   Genes: SLC25A22 or SLC25A18
   Evidence: PMID 14598172, 8132483 Closed in the default model.

1369. MAR08888
   glutamate [cytosol] → glutamate [endoplasmic reticulum] Closed in the default model.

1370. Orotate-Glutamate Antiport, EC 3.1.1.31
   glutamate [cytosol] + orotate [extracellular] ⇌ glutamate [extracellular] + orotate [cytosol]
   Genes: SLC22A7

1371. Glutamate Transport by B0At3
   chloride [extracellular] + glutamate [extracellular] + Na+ [extracellular] → chloride [cytosol] + glutamate [cytosol] + Na+ [cytosol]
   Genes: CLTRN and SLC6A18 Closed in the default model.

1372. MAR04875
   orotate [cytosol] → orotate [extracellular]
   Evidence: PMID 7419607 Closed in the default model.

1373. Orotate Transporter
   H+ [extracellular] + orotate [extracellular] → H+ [cytosol] + orotate [cytosol]
   Evidence: PMID 21749716 Closed in the default model.

1374. MAR09617
   chloride [extracellular] + Na+ [extracellular] + proline [extracellular] → chloride [cytosol] + Na+ [cytosol] + proline [cytosol]
   Genes: SLC6A7 Closed in the default model.

1375. Transport of L-Proline by the Apical Imino Amino Acid Transporters
   chloride [extracellular] + 2 Na+ [extracellular] + proline [extracellular] → chloride [cytosol] + 2 Na+ [cytosol] + proline [cytosol]
   Genes: CLTRN and SLC6A20
   Evidence: PMID 19657969, 15632147, 18195088, 18400692 Closed in the default model.

1376. MAR05951
   ornithine [extracellular] + valine [cytosol] → ornithine [cytosol] + valine [extracellular]
   Genes: SLC7A9 and SLC7A6 and SLC3A1
   Evidence: PMID 14770309, 14770310 Closed in the default model.

1377. MAR05314
   Na+ [extracellular] + valine [extracellular] → Na+ [cytosol] + valine [cytosol]
   Genes: SLC6A15 or SLC6A19 or SLC6A14
   Evidence: PMID 12930836, 17322374

1378. MAR05089
   valine [cytosol] → valine [extracellular]
   Genes: (SLC7A8 and SLC3A2) or SLC7A2 or SLC7A5 or SLC36A1 or SLC7A1 or SLC43A1 or SLC7A7 or SLC7A3 or SLC43A2
   Evidence: PMID 12930836, 16288981, 911815, 10049700, 10574970, 11389679, 11557028, 11564694, 12824232, 14574404 Closed in the default model.

1379. MAR05529
   tryptophan [cytosol] + valine [extracellular] → tryptophan [extracellular] + valine [cytosol]
   Genes: SLC7A5 or ABCA1
   Evidence: PMID 14770309, 14770310 Closed in the default model.

1380. MAR05317
   Na+ [extracellular] + tryptophan [extracellular] → Na+ [cytosol] + tryptophan [cytosol]
   Genes: SLC6A19 or SLC6A14

1381. MAR05080
   tryptophan [cytosol] → tryptophan [extracellular]
   Genes: (SLC7A8 and SLC3A2) or SLC7A2 or SLC7A5 or SLC16A10 or SLC36A1 or SLC7A1 or SLC43A1 or SLC7A7 or SLC7A3 or SLC43A2
   Evidence: PMID 12930836, 16288981, 911815, 10049700, 10574970, 11389679, 11557028, 11564694, 12824232, 14574404 Closed in the default model.

1382. MAR05524
   tryptophan [cytosol] + tyrosine [extracellular] ⇌ tryptophan [extracellular] + tyrosine [cytosol]
   Genes: SLC7A5
   Evidence: PMID 14770309, 14770310

1383. MAR05668
   Na+ [extracellular] + tryptophan [extracellular] + tyrosine [cytosol] → Na+ [cytosol] + tryptophan [cytosol] + tyrosine [extracellular]
   Genes: SLC7A6 or SLC7A5
   Evidence: PMID 14770309, 14770310

1384. MAR05697
   Na+ [extracellular] + tryptophan [cytosol] + tyrosine [extracellular] → Na+ [cytosol] + tryptophan [extracellular] + tyrosine [cytosol]
   Genes: SLC7A6
   Evidence: PMID 14770309, 14770310

1385. MAR05673
   Na+ [extracellular] + tryptophan [extracellular] + valine [cytosol] → Na+ [cytosol] + tryptophan [cytosol] + valine [extracellular]
   Genes: SLC7A6 or SLC7A5
   Evidence: PMID 14770309, 14770310

1386. MAR05772
   Na+ [extracellular] + tryptophan [cytosol] + valine [extracellular] → Na+ [cytosol] + tryptophan [extracellular] + valine [cytosol]
   Genes: SLC7A6
   Evidence: PMID 14770309, 14770310

1387. Transport of L-Tryptophan by Atb0 Transporter
   chloride [extracellular] + 2 Na+ [extracellular] + tryptophan [extracellular] → chloride [cytosol] + 2 Na+ [cytosol] + tryptophan [cytosol]
   Genes: SLC6A14
   Evidence: PMID 18195088

1388. Transport of 3-Hydroxy-L-Kynurenine
   tryptophan [cytosol] + 3-hydroxy-L-kynurenine [extracellular] ⇌ 3-hydroxy-L-kynurenine [cytosol] + tryptophan [extracellular]
   Genes: SLC7A5

1389. Tyrptophan Transport by B0At3
   chloride [extracellular] + Na+ [extracellular] + tryptophan [extracellular] → chloride [cytosol] + Na+ [cytosol] + tryptophan [cytosol]
   Genes: CLTRN and SLC6A18 Closed in the default model.

1390. MAR05546
   tyrosine [cytosol] + valine [extracellular] ⇌ tyrosine [extracellular] + valine [cytosol]
   Genes: SLC7A5
   Evidence: PMID 14770309, 14770310

1391. MAR05318
   Na+ [extracellular] + tyrosine [extracellular] → Na+ [cytosol] + tyrosine [cytosol]
   Genes: SLC6A19 or SLC6A14

1392. MAR05074
   tyrosine [cytosol] → tyrosine [extracellular]
   Genes: (SLC7A8 and SLC3A2) or SLC7A2 or SLC7A5 or SLC16A10 or SLC36A1 or SLC7A1 or SLC43A1 or SLC7A7 or SLC7A3 or SLC43A2
   Evidence: PMID 12930836, 16288981, 911815, 10049700, 10574970, 11389679, 11557028, 11564694, 12824232, 14574404 Closed in the default model.

1393. MAR05703
   Na+ [extracellular] + tyrosine [extracellular] + valine [cytosol] → Na+ [cytosol] + tyrosine [cytosol] + valine [extracellular]
   Genes: SLC7A6
   Evidence: PMID 14770309, 14770310

1394. MAR05774
   Na+ [extracellular] + tyrosine [cytosol] + valine [extracellular] → Na+ [cytosol] + tyrosine [extracellular] + valine [cytosol]
   Genes: SLC7A6
   Evidence: PMID 14770309, 14770310

1395. Transport of L-Tyrosine by Atb0 Transporter
   chloride [extracellular] + 2 Na+ [extracellular] + tyrosine [extracellular] → chloride [cytosol] + 2 Na+ [cytosol] + tyrosine [cytosol]
   Genes: SLC6A14
   Evidence: PMID 18195088

1396. MAR05099
   tyrosine [cytosol] + H+ [inner mitochondria] → H+ [mitochondria] + tyrosine [mitochondria]
   Evidence: PMID 12930836, 16288981, 911815, 10049700, 10574970, 11389679, 11557028, 11564694, 12824232, 14574404 Closed in the default model.

1397. Vesicular Transport
   tyrosine [cytosol] → tyrosine [mitochondria]
   Evidence: PMID 10049700, 10574970, 11389679, 11557028, 11564694, 12824232, 12930836, 14574404, 16288981, 911815

1398. Tyrosine Transport by B0At3
   chloride [extracellular] + Na+ [extracellular] + tyrosine [extracellular] → chloride [cytosol] + Na+ [cytosol] + tyrosine [cytosol]
   Genes: CLTRN and SLC6A18 Closed in the default model.

1399. MAR05794
   Na+ [extracellular] + threonine [extracellular] + valine [cytosol] → Na+ [cytosol] + threonine [cytosol] + valine [extracellular]
   Genes: SLC7A6
   Evidence: PMID 14770309, 14770310

1400. MAR05779
   Na+ [extracellular] + threonine [cytosol] + valine [extracellular] → Na+ [cytosol] + threonine [extracellular] + valine [cytosol]
   Genes: SLC7A6
   Evidence: PMID 14770309, 14770310

1401. Transport of L-Threonine by Atb0 Transporter
   chloride [extracellular] + 2 Na+ [extracellular] + threonine [extracellular] → chloride [cytosol] + 2 Na+ [cytosol] + threonine [cytosol]
   Genes: SLC6A14
   Evidence: PMID 18195088

1402. MAR05952
   ornithine [extracellular] + threonine [cytosol] → ornithine [cytosol] + threonine [extracellular]
   Genes: SLC7A9 and SLC7A6 and SLC3A1
   Evidence: PMID 14770309, 14770310 Closed in the default model.

1403. MAR05117
   threonine [cytosol] → threonine [mitochondria]
   Evidence: PMID 911815, 12930836, 16288981 Closed in the default model.

1404. MAR05118
   valine [cytosol] + H+ [inner mitochondria] → H+ [mitochondria] + valine [mitochondria] Closed in the default model.

1405. Valine Reversible Mitochondrial Transport
   valine [cytosol] → valine [mitochondria]
   Evidence: PMID 11004451 Closed in the default model.

1406. MAR09598
   chloride [extracellular] + 2 Na+ [extracellular] + valine [extracellular] → chloride [cytosol] + 2 Na+ [cytosol] + valine [cytosol]
   Genes: SLC6A9 or SLC6A14 Closed in the default model.

1407. Valine Transport by B0At3
   chloride [extracellular] + Na+ [extracellular] + valine [extracellular] → chloride [cytosol] + Na+ [cytosol] + valine [cytosol]
   Genes: CLTRN and SLC6A18 Closed in the default model.

1408. MAR08917
   lysine [extracellular] + Na+ [extracellular] → lysine [cytosol] + Na+ [cytosol]
   Genes: SLC22A5 or SLC6A14 Closed in the default model.

1409. MAR09596
   chloride [extracellular] + lysine [extracellular] + 2 Na+ [extracellular] → chloride [cytosol] + lysine [cytosol] + 2 Na+ [cytosol]
   Genes: SLC6A9 or SLC6A14 Closed in the default model.

1410. MAR05115
   phenylalanine [cytosol] + H+ [inner mitochondria] → H+ [mitochondria] + phenylalanine [mitochondria]

1411. MAR05116
   phenylalanine [mitochondria] + H+ [inner mitochondria] → H+ [mitochondria] + phenylalanine [cytosol] Closed in the default model.

1412. Transport of Methyl-Histidine by System L Transport (Lat2), EC 3.1.1.4
   phenylalanine [cytosol] + 3-Methylhistidine [extracellular] → phenylalanine [extracellular] + 3-Methylhistidine [cytosol]
   Evidence: PMID 2506342 Closed in the default model.

1413. Transport of Methyl-Histidine by System N Transport, EC 3.1.1.4
   Na+ [cytosol] + 3-Methylhistidine [cytosol] ⇌ Na+ [extracellular] + 3-Methylhistidine [extracellular]
   Evidence: PMID 2506342

1414. Transport of Methyl-Histidine by System L Transport (Lat1), EC 3.1.1.4
   leucine [cytosol] + 3-Methylhistidine [extracellular] → leucine [extracellular] + 3-Methylhistidine [cytosol]
   Evidence: PMID 2506342 Closed in the default model.

1415. Leucine Transport by B0At3
   chloride [extracellular] + leucine [extracellular] + Na+ [extracellular] → chloride [cytosol] + leucine [cytosol] + Na+ [cytosol]
   Genes: CLTRN and SLC6A18 Closed in the default model.

1416. Transport of L-Cystine in Exchange of L-Leucine by B0, +At Transporter
   cystine [extracellular] + leucine [cytosol] → cystine [cytosol] + leucine [extracellular]
   Genes: SLC7A9 and SLC3A1
   Evidence: PMID 10958334, 19184091, 18195088, 11546643 Closed in the default model.

1417. Transport of 3-O-Methyldopa
   leucine [cytosol] + 3-O-methyldopa [extracellular] ⇌ 3-O-methyldopa [cytosol] + leucine [extracellular]
   Evidence: PMID 2095572

1418. Transport of 3-Methoxy-Tyrosine into Mitochondrial
   3-O-methyldopa [cytosol] → 3-O-methyldopa [mitochondria] Closed in the default model.

1419. Hydrolysis of Leucylleucine
   H2O + Leucylleucine ⇌ 2 leucine  (cytosol)
   Genes: LAP3
   Evidence: PMID 1908238, 1931152

1420. MAR05107
   isoleucine [cytosol] + H+ [inner mitochondria] → H+ [mitochondria] + isoleucine [mitochondria] Closed in the default model.

1421. Transport of Isoleucine, Mitochondrial, EC 1.1.1.42
   isoleucine [cytosol] ⇌ isoleucine [mitochondria]
   Evidence: PMID 11004451

1422. MAR06325
   histidine [cytosol] + H+ [inner mitochondria] → H+ [mitochondria] + histidine [mitochondria]
   Genes: SLC25A2 Closed in the default model.

1423. MAR06326
   histidine [mitochondria] + H+ [inner mitochondria] → H+ [mitochondria] + histidine [cytosol]
   Genes: SLC25A2
   Evidence: PMID 14598172, 8132483 Closed in the default model.

1424. MAR06384
   H+ [cytosol] + histidine [extracellular] + Na+ [extracellular] → H+ [extracellular] + histidine [cytosol] + Na+ [cytosol]
   Genes: SLC38A5 or SLC38A2 or SLC6A14
   Evidence: PMID 12845534

1425. MAR09593
   chloride [extracellular] + histidine [extracellular] + 2 Na+ [extracellular] → chloride [cytosol] + histidine [cytosol] + 2 Na+ [cytosol]
   Genes: SLC6A9 or SLC6A14 Closed in the default model.

1426. MAR04982
   sarcosine [cytosol] ⇌ sarcosine [extracellular]
   Evidence: PMID 11004451, 4684694, 5096515, 7388024

1427. MAR08731
   sarcosine [cytosol] → sarcosine [mitochondria] Closed in the default model.

1428. MAR03850
   sarcosine [cytosol] → sarcosine [peroxisome] Closed in the default model.

1429. MAR09616
   chloride [extracellular] + glycine [extracellular] + Na+ [extracellular] → chloride [cytosol] + glycine [cytosol] + Na+ [cytosol]
   Genes: SLC6A5 or SLC6A9 Closed in the default model.

1430. MAR05101
   glutamine [cytosol] + H+ [inner mitochondria] → glutamine [mitochondria] + H+ [mitochondria]
   Evidence: PMID 11004451, 2015813 Closed in the default model.

1431. MAR05102
   glutamine [mitochondria] + H+ [inner mitochondria] → glutamine [cytosol] + H+ [mitochondria] Closed in the default model.

1432. L-Glutamine Transport via Electroneutral Transporter
   glutamine [cytosol] → glutamine [mitochondria]

1433. MAR06380
   glutamine [extracellular] + H+ [cytosol] + Na+ [extracellular] → glutamine [cytosol] + H+ [extracellular] + Na+ [cytosol]
   Genes: SLC38A5 or SLC38A1 or SLC38A2 or SLC38A4 or SLC6A14
   Evidence: PMID 12845534 Closed in the default model.

1434. Transport of L-Glutamine by Atb0 Transporter
   chloride [extracellular] + glutamine [extracellular] + 2 Na+ [extracellular] → chloride [cytosol] + glutamine [cytosol] + 2 Na+ [cytosol]
   Genes: SLC6A14
   Evidence: PMID 18195088

1435. Glutamine Transport by B0At3
   chloride [extracellular] + glutamine [extracellular] + Na+ [extracellular] → chloride [cytosol] + glutamine [cytosol] + Na+ [cytosol]
   Genes: CLTRN and SLC6A18 Closed in the default model.

1436. Diffusion of Putriscine into the Endothelial Cells
   putrescine [extracellular] → putrescine [cytosol]
   Evidence: PMID 9505881, 11564949 Closed in the default model.

1437. MAR04959
   putrescine [cytosol] ⇌ putrescine [mitochondria]
   Evidence: PMID 1526979

1438. Transport of Hydroxy-Proline
   alanine [extracellular] + Na+ [extracellular] + trans-4-hydroxy-L-proline [cytosol] → alanine [cytosol] + Na+ [cytosol] + trans-4-hydroxy-L-proline [extracellular]
   Genes: SLC1A4
   Evidence: PMID 14502423, 17475673

1439. Transport of L-Oh-Proline by the Apical Imino Amino Acid Transporters in Kidney And Intestine
   chloride [extracellular] + 2 Na+ [extracellular] + trans-4-hydroxy-L-proline [extracellular] → chloride [cytosol] + 2 Na+ [cytosol] + trans-4-hydroxy-L-proline [cytosol]
   Genes: CLTRN and SLC6A20
   Evidence: PMID 19657969, 15632147, 18195088, 18400692, 19184091 Closed in the default model.

1440. Transport of Trans-4-Hydroxy-L-Proline
   trans-4-hydroxy-L-proline [extracellular] ⇌ trans-4-hydroxy-L-proline [mitochondria]

1441. Alanine Transport by B0At3
   alanine [extracellular] + chloride [extracellular] + Na+ [extracellular] → alanine [cytosol] + chloride [cytosol] + Na+ [cytosol]
   Genes: CLTRN and SLC6A18 Closed in the default model.

1442. MAR09601
   beta-alanine [extracellular] + chloride [extracellular] + 2 Na+ [extracellular] → beta-alanine [cytosol] + chloride [cytosol] + 2 Na+ [cytosol]
   Genes: SLC6A6 or SLC6A9 or SLC6A14 Closed in the default model.

1443. MAR07736
   ATP [cytosol] + 3 beta-alanine [cytosol] + H2O [cytosol] → ADP [cytosol] + 3 beta-alanine [extracellular] + H+ [cytosol] + Pi [cytosol]
   Genes: SLC32A1

1444. MAR04952
   beta-alanine [extracellular] → beta-alanine [cytosol]
   Evidence: PMID 10721894, 11787643, 12269802, 12504794, 16955229, 17401668, 18599538, 3132542, 487087, 551321, 6418146, 7731061, 8010975, 8382624, 8654117, 8899554, 911815, 917262 Closed in the default model.

1445. MAR04953
   beta-alanine [cytosol] ⇌ beta-alanine [mitochondria]
   Evidence: PMID 10721894, 11787643, 12269802, 12504794, 16955229, 17401668, 18599538, 3132542, 487087, 551321, 6418146, 7731061, 8010975, 8382624, 8654117, 8899554, 911815, 917262

1446. B-Alanine Secretion via Secretory Vesicle (ATP Driven), EC 2.3.1.65
   ATP [cytosol] + beta-alanine [cytosol] + H2O [cytosol] → ADP [cytosol] + beta-alanine [extracellular] + H+ [cytosol] + Pi [cytosol]
   Genes: SLC32A1
   Evidence: PMID 12750892, 15383652 Closed in the default model.

1447. MAR09602
   beta-alanine [extracellular] + 2 chloride [extracellular] + 3 Na+ [extracellular] → beta-alanine [cytosol] + 2 chloride [cytosol] + 3 Na+ [cytosol]
   Genes: SLC6A12 Closed in the default model.

1448. Transport of Beta Alanine by Pat1 in Renal And Intestinal Cells
   beta-alanine [extracellular] + H+ [extracellular] → beta-alanine [cytosol] + H+ [cytosol]
   Genes: SLC36A1
   Evidence: PMID 17123464, 18400692, 11390972, 15345686, 18195088

1449. MAR09603
   betaine [extracellular] + 2 chloride [extracellular] + 3 Na+ [extracellular] → betaine [cytosol] + 2 chloride [cytosol] + 3 Na+ [cytosol]
   Genes: SLC6A12 Closed in the default model.

1450. MAR09613
   4-aminobutyrate [extracellular] + chloride [extracellular] + 2 Na+ [extracellular] → 4-aminobutyrate [cytosol] + chloride [cytosol] + 2 Na+ [cytosol]
   Genes: SLC6A13 or SLC6A11 or SLC6A1 Closed in the default model.

1451. MAR09620
   chloride [extracellular] + choline [extracellular] + Na+ [extracellular] → chloride [cytosol] + choline [cytosol] + Na+ [cytosol]
   Genes: SLC5A7 Closed in the default model.

1452. MAR04954
   choline [cytosol] ⇌ choline [extracellular]
   Genes: SLC44A1 or SLC22A2 or SLC44A2 or SLC44A5 or SLC44A3 or SLC22A1 or SLC22A5 or SLC44A4
   Evidence: PMID 16636297, 18632827, 8707261

1453. MAR07734
   choline [extracellular] + Na+ [extracellular] → choline [cytosol] + Na+ [cytosol]
   Genes: SLC5A7 Closed in the default model.

1454. MAR08657
   choline [cytosol] ⇌ choline [mitochondria]

1455. MAR08361
   choline [cytosol] → choline [nucleus] Closed in the default model.

1456. MAR08524
   choline [cytosol] → choline [Golgi apparatus] Closed in the default model.

1457. MAR08526
   choline [cytosol] → choline [endoplasmic reticulum] Closed in the default model.

1458. Chloride Transport via Hydroxide Antiport (2:1), EC 2.7.3.2
   2 chloride [extracellular] + H2O [cytosol] → 2 chloride [cytosol] + H2O [extracellular]
   Genes: SLC26A6
   Evidence: PMID 12759755

1459. Neurotransmitter:Sodium Symporter (Nss) Tcdb:2.A.22.3.3, EC 2.3.1.86
   chloride [extracellular] + Na+ [extracellular] + taurine [extracellular] → chloride [cytosol] + Na+ [cytosol] + taurine [cytosol]
   Genes: SLC6A6
   Evidence: PMID 12719981

1460. MAR04986
   taurine [cytosol] ⇌ taurine [peroxisome]
   Genes: SLC6A6

1461. MAR05452
   Na+ [cytosol] + taurine [cytosol] ⇌ Na+ [peroxisome] + taurine [peroxisome]
   Genes: SLC6A6

1462. Secretion of Taurine
   taurine [cytosol] → taurine [extracellular]
   Evidence: PMID 14992263

1463. MAR05451
   2 Na+ [extracellular] + taurine [extracellular] → 2 Na+ [cytosol] + taurine [cytosol]
   Genes: SLC6A6

1464. Transport of Taurine by Pat1
   H+ [extracellular] + taurine [extracellular] → H+ [cytosol] + taurine [cytosol]
   Genes: SLC36A1
   Evidence: PMID 19074966, 18195088, 18400692, 15345686, 17123464, 11416204

1465. Transport of Guanidinoacetic Acid
   chloride [extracellular] + 2 Na+ [extracellular] + guanidinoacetate [extracellular] → chloride [cytosol] + guanidinoacetate [cytosol] + 2 Na+ [cytosol] Closed in the default model.

1466. Transport of Guanidinoacetic Acid
   guanidinoacetate [extracellular] ⇌ guanidinoacetate [cytosol]

1467. Transport of 3-Ureidopropionate
   chloride [extracellular] + 2 Na+ [extracellular] + 3-ureidopropionate [extracellular] → 3-ureidopropionate [cytosol] + chloride [cytosol] + 2 Na+ [cytosol] Closed in the default model.

1468. Transport of L-Cysteate, Diffusion
   L-cysteate [cytosol] → L-cysteate [mitochondria] Closed in the default model.

1469. Facilitated Diffusion
   L-carnitine [cytosol] + L-palmitoylcarnitine [peroxisome] → L-carnitine [peroxisome] + L-palmitoylcarnitine [cytosol]
   Evidence: PMID 14598172, 1735445, 18406340, 1988962, 2351134, 2355017, 6361812, 7892212, 8132483 Closed in the default model.

1470. Transport of L-Palmitoylcarnitine
   L-palmitoylcarnitine [cytosol] + Na+ [cytosol] → Na+ [extracellular] + L-palmitoylcarnitine [extracellular]
   Genes: SLC22A5

1471. Transport of L-Palmitoylcarnitine
   L-palmitoylcarnitine [extracellular] → L-palmitoylcarnitine [cytosol] Closed in the default model.

1472. Facilitated Diffusion
   L-carnitine [cytosol] + linoleic-carnitine [peroxisome] → L-carnitine [peroxisome] + linoleic-carnitine [cytosol]
   Evidence: PMID 14598172, 1735445, 18406340, 1988962, 2351134, 2355017, 6361812, 7892212, 8132483 Closed in the default model.

1473. Transport of Linoleyl Carnitine, Sodium Symport, EC 3.1.1.4
   linoleic-carnitine [cytosol] + Na+ [cytosol] → Na+ [extracellular] + linoleic-carnitine [extracellular] Closed in the default model.

1474. Transport of Linoleyl Carnitine
   linoleic-carnitine [extracellular] → linoleic-carnitine [cytosol] Closed in the default model.

1475. Transport of Linoleyl Carnitine, Diffusion
   linoleic-carnitine [cytosol] → linoleic-carnitine [extracellular] Closed in the default model.

1476. Facilitated Diffusion
   L-carnitine [cytosol] + arachidonyl-carnitine [peroxisome] → arachidonyl-carnitine [cytosol] + L-carnitine [peroxisome]
   Evidence: PMID 14598172, 1735445, 18406340, 1988962, 2351134, 2355017, 6361812, 7892212, 8132483 Closed in the default model.

1477. Utilized Transport
   L-carnitine [endoplasmic reticulum] + oleate [cytosol] ⇌ L-carnitine [cytosol] + oleate [endoplasmic reticulum]
   Evidence: PMID 17466261

1478. Utilized Transport
   L-carnitine [endoplasmic reticulum] + stearidonic acid [cytosol] ⇌ L-carnitine [cytosol] + stearidonic acid [endoplasmic reticulum]
   Evidence: PMID 17466261

1479. Utilized Transport
   L-carnitine [endoplasmic reticulum] + linoleate [cytosol] ⇌ L-carnitine [cytosol] + linoleate [endoplasmic reticulum]
   Evidence: PMID 17466261

1480. Utilized Transport
   gamma-linolenate [endoplasmic reticulum] + L-carnitine [cytosol] → gamma-linolenate [cytosol] + L-carnitine [endoplasmic reticulum]
   Evidence: PMID 17466261 Closed in the default model.

1481. MAR00403
   ATP [cytosol] + gamma-linolenate [cytosol] + H2O [cytosol] → ADP [cytosol] + gamma-linolenate [extracellular] + H+ [cytosol] + Pi [cytosol]
   Genes: ABCA1
   Evidence: PMID 16858612

1482. MAR00400
   gamma-linolenate [extracellular] → gamma-linolenate [cytosol]
   Genes: SLC27A6 or FABP3 or SLC27A1 or CD36 or SLC27A3 or FABP2 or FABP1 or FABP7 or FABP5 or SLC27A4 or FABP6 or FABP4 or FABP12 or FABP9
   Evidence: PMID 12883891, 12856180, 11023036, 1554704, 18021224, 4553030, 793184, 8725559, 8781017, 12739169 Closed in the default model.

1483. Utilized Transport
   L-carnitine [endoplasmic reticulum] + palmitolate [cytosol] → L-carnitine [cytosol] + palmitolate [endoplasmic reticulum]
   Evidence: PMID 17466261 Closed in the default model.

1484. Utilized Transport
   L-carnitine [cytosol] + linolenate [endoplasmic reticulum] → L-carnitine [endoplasmic reticulum] + linolenate [cytosol]
   Evidence: PMID 17466261 Closed in the default model.

1485. MAR00351
   ATP [cytosol] + H2O [cytosol] + linolenate [cytosol] → ADP [cytosol] + H+ [cytosol] + linolenate [extracellular] + Pi [cytosol]
   Genes: ABCA1
   Evidence: PMID 16858612 Closed in the default model.

1486. MAR00348
   linolenate [extracellular] → linolenate [cytosol]
   Genes: SLC27A6 or FABP3 or SLC27A1 or CD36 or SLC27A3 or FABP2 or FABP1 or FABP7 or FABP5 or SLC27A4 or FABP6 or FABP4 or FABP12 or FABP9
   Evidence: PMID 12883891, 12856180, 11023036, 1554704, 18021224, 4553030, 793184, 8725559, 8781017, 12739169

1487. Utilized Transport
   dihomo-gamma-linolenate [endoplasmic reticulum] + L-carnitine [cytosol] → dihomo-gamma-linolenate [cytosol] + L-carnitine [endoplasmic reticulum]
   Evidence: PMID 17466261 Closed in the default model.

1488. MAR00407
   ATP [cytosol] + dihomo-gamma-linolenate [cytosol] + H2O [cytosol] → ADP [cytosol] + dihomo-gamma-linolenate [extracellular] + H+ [cytosol] + Pi [cytosol]
   Genes: ABCA1
   Evidence: PMID 16858612 Closed in the default model.

1489. MAR00404
   dihomo-gamma-linolenate [extracellular] → dihomo-gamma-linolenate [cytosol]
   Genes: SLC27A6 or FABP3 or SLC27A1 or CD36 or SLC27A3 or FABP2 or FABP1 or FABP7 or FABP5 or SLC27A4 or FABP6 or FABP4 or FABP12 or FABP9
   Evidence: PMID 12856180, 12883891, 11023036, 1554704, 18021224, 4553030, 793184, 8725559, 8781017, 12739169

1490. Transport of Hexadecenoate (N-C16:1) via Carnitine Antiport, EC 2.7.8.27
   L-carnitine [extracellular] + palmitolate [cytosol] ⇌ L-carnitine [cytosol] + palmitolate [extracellular]
   Evidence: PMID 22041191

1491. MAR00225
   palmitolate [extracellular] → palmitolate [cytosol]
   Genes: SLC27A6 or FABP3 or SLC27A1 or CD36 or SLC27A3 or FABP2 or FABP1 or FABP7 or FABP5 or SLC27A4 or FABP6 or FABP4 or FABP12 or FABP9
   Evidence: PMID 12856180, 12883891, 11023036, 1554704, 18021224, 4553030, 793184, 8725559, 8781017, 12739169 Closed in the default model.

1492. MAR00231
   ATP [cytosol] + H2O [cytosol] + palmitolate [cytosol] → ADP [cytosol] + H+ [cytosol] + palmitolate [extracellular] + Pi [cytosol]
   Genes: ABCA1
   Evidence: PMID 16858612 Closed in the default model.

1493. Transport of Octadecenoyl Coeznyme A into the Enterocytes
   2 oleate [cytosol] ⇌ 2 oleate [endoplasmic reticulum]
   Genes: FABP1
   Evidence: PMID 9555061, 18511927, 9054409, 9082452, 19019918

1494. Palmitate Er Export
   palmitate [endoplasmic reticulum] → palmitate [cytosol] Closed in the default model.

1495. MAR00224
   ATP [cytosol] + H2O [cytosol] + palmitate [cytosol] → ADP [cytosol] + H+ [cytosol] + palmitate [extracellular] + Pi [cytosol]
   Genes: ABCA1
   Evidence: PMID 16858612 Closed in the default model.

1496. MAR00216
   palmitate [extracellular] → palmitate [cytosol]
   Genes: SLC27A6 or FABP3 or SLC27A1 or CD36 or SLC27A3 or FABP2 or FABP1 or FABP7 or FABP5 or SLC27A4 or FABP6 or FABP4 or FABP12 or FABP9
   Evidence: PMID 12883891, 12856180, 11023036, 1554704, 18021224, 4553030, 793184, 8725559, 8781017, 12739169 Closed in the default model.

1497. ATP-Binding Cassette (ABC) Tcdb:3.A.1.203.3
   ATP [cytosol] + H2O [cytosol] + palmitate [cytosol] → ADP [cytosol] + H+ [cytosol] + palmitate [peroxisome] + Pi [cytosol]
   Genes: ABCD1
   Evidence: PMID 18619829

1498. MAR09678
   palmitate [peroxisome] → palmitate [cytosol]

1499. MAR08939, EC 6.2.1.-
   Na+ [extracellular] + palmitate [extracellular] → Na+ [cytosol] + palmitate [cytosol]
   Genes: SLC27A6 or SLC27A1 or SLC27A3 or SLC27A4 Closed in the default model.

1500. Transport of Hexadecanoate
   ATP [cytosol] + CoA [cytosol] + palmitate [extracellular] → AMP [cytosol] + palmitoyl-CoA [cytosol] + PPi [cytosol]
   Genes: SLC27A4
   Evidence: PMID 10518211, 20086080, 12856180, 26635907

1501. MAR03011
   ATP [cytosol] + H2O [cytosol] + palmitoyl-CoA [cytosol] → ADP [cytosol] + H+ [cytosol] + palmitoyl-CoA [peroxisome] + Pi [cytosol]
   Genes: IDH3G or PDZD4 or ABCD1 or SLC6A8 or PNCK or DUSP9 or SSR4 or SRPK3 or BCAP31 or PLXNB3 or L1CAM
   Evidence: PMID 18619829 Closed in the default model.

1502. Fatty Acid Intracellular Transport
   palmitoyl-CoA [cytosol] ⇌ palmitoyl-CoA [peroxisome]

1503. Transport of Palmitoyl Coenzyme A
   2 palmitoyl-CoA [cytosol] ⇌ 2 palmitoyl-CoA [endoplasmic reticulum]
   Genes: FABP1
   Evidence: PMID 9555061, 18511927, 9054409, 9082452, 19019918

1504. MAR06124
   arachidonate [extracellular] + HCO3- [cytosol] + S-glutathionyl-2-4-dinitrobenzene [cytosol] → arachidonate [cytosol] + HCO3- [extracellular] + S-glutathionyl-2-4-dinitrobenzene [extracellular]
   Genes: SLCO1B1
   Evidence: PMID 14579113, 11076396 Closed in the default model.

1505. MAR06125
   arachidonate [extracellular] + HCO3- [cytosol] + S-glutathionyl-ethacrynic acid [cytosol] → arachidonate [cytosol] + HCO3- [extracellular] + S-glutathionyl-ethacrynic acid [extracellular]
   Genes: SLCO1B1
   Evidence: PMID 14579113, 11076396 Closed in the default model.

1506. MAR08943, EC 6.2.1.-
   arachidonate [extracellular] + Na+ [extracellular] → arachidonate [cytosol] + Na+ [cytosol]
   Genes: SLC27A6 or SLC27A1 or SLC27A3 or SLC27A4 Closed in the default model.

1507. Arachidonate (N-C18:1) Transport by FATP
   arachidonate [extracellular] + ATP [cytosol] + CoA [cytosol] → AMP [cytosol] + arachidonyl-CoA [cytosol] + PPi [cytosol]
   Genes: SLC27A1 or SLC27A4

1508. MAR03014
   arachidonyl-CoA [cytosol] + ATP [cytosol] + H2O [cytosol] → ADP [cytosol] + arachidonyl-CoA [peroxisome] + H+ [cytosol] + Pi [cytosol]
   Genes: IDH3G or PDZD4 or ABCD1 or SLC6A8 or PNCK or DUSP9 or SSR4 or SRPK3 or BCAP31 or PLXNB3 or L1CAM
   Evidence: PMID 18619829 Closed in the default model.

1509. Fatty Acid Intracellular Transport, EC 2.3.1.21
   arachidonyl-CoA [cytosol] ⇌ arachidonyl-CoA [peroxisome]

1510. MAR08660
   cholate [extracellular] + 2 Na+ [extracellular] → cholate [cytosol] + 2 Na+ [cytosol]
   Genes: SLC10A1 or SLC10A2

1511. MAR01666, EC 6.2.1.7
   cholate [mitochondria] → cholate [cytosol]
   Genes: SLC27A5 or SLC27A2
   Evidence: PMID 12543708

1512. MAR01679
   5beta-cholestane-3alpha,7alpha-diol [cytosol] → 5beta-cholestane-3alpha,7alpha-diol [mitochondria]
   Evidence: PMID 12543708 Closed in the default model.

1513. MAR01694, EC 2.3.1.176, 2.3.1.16
   3alpha,7alpha-dihydroxy-5beta-cholestanate [cytosol] ⇌ 3alpha,7alpha-dihydroxy-5beta-cholestanate [mitochondria]
   Genes: ACAA1 or HADHB or MYO5B or ACAA2
   Evidence: PMID 12543708

1514. Lipid, Flip-Flop Intracellular Transport, EC 4.1.1.34
   3alpha,7alpha-dihydroxy-5beta-cholestanate [mitochondria] → 3alpha,7alpha-dihydroxy-5beta-cholestanate [peroxisome]
   Evidence: PMID 12840657 Closed in the default model.

1515. MAR01695
   3alpha,7alpha-dihydroxy-5beta-cholestanate [cytosol] ⇌ 3alpha,7alpha-dihydroxy-5beta-cholestanate [endoplasmic reticulum]
   Evidence: PMID 12543708

1516. MAR01696
   3alpha,7alpha-dihydroxy-5beta-cholestanate [cytosol] + ATP [cytosol] + H2O [cytosol] → 3alpha,7alpha-dihydroxy-5beta-cholestanate [peroxisome] + ADP [cytosol] + H+ [cytosol] + Pi [cytosol]
   Genes: ABCD3
   Evidence: PMID 17173541

1517. MAR01701
   25(R)DHCA-CoA [cytosol] ⇌ 25(R)DHCA-CoA [peroxisome]
   Evidence: PMID 12543708

1518. MAR01702
   25(R)DHCA-CoA [endoplasmic reticulum] + 2 ATP [endoplasmic reticulum] + 2 H2O [endoplasmic reticulum] → 25(R)DHCA-CoA [peroxisome] + 2 ADP [endoplasmic reticulum] + 2 H+ [endoplasmic reticulum] + 2 Pi [endoplasmic reticulum]
   Evidence: PMID 12543708, 17034878 Closed in the default model.

1519. MAR01717
   chenodeoxycholoyl-CoA [cytosol] ⇌ chenodeoxycholoyl-CoA [peroxisome]
   Evidence: PMID 10884298, 6469982

1520. MAR01725
   chenodeoxycholoyl-CoA [cytosol] ⇌ chenodeoxycholoyl-CoA [endoplasmic reticulum]
   Evidence: PMID 10884298, 6469982

1521. MAR01744
   5beta-cholestan-3alpha,7alpha,12alpha,24(S)-tetrol [cytosol] → 5beta-cholestan-3alpha,7alpha,12alpha,24(S)-tetrol [mitochondria]
   Evidence: PMID 12543708

1522. MAR01745
   5beta-cholestan-3alpha,7alpha,24(S)-triol [cytosol] → 5beta-cholestan-3alpha,7alpha,24(S)-triol [mitochondria]
   Evidence: PMID 12543708

1523. MAR01752
   tetraHCA [mitochondria] → tetraHCA [cytosol]
   Evidence: PMID 12543708

1524. MAR01753
   3,7,24THCA [mitochondria] → 3,7,24THCA [cytosol]
   Evidence: PMID 12543708

1525. MAR01758
   25(R)TetraHCA-CoA [cytosol] → 25(R)TetraHCA-CoA [peroxisome]
   Evidence: PMID 12543708

1526. MAR01759
   3,7,24THCA-CoA [cytosol] → 3,7,24THCA-CoA [peroxisome]
   Evidence: PMID 12543708

1527. MAR01764
   27-hydroxycholesterol [cytosol] ⇌ 27-hydroxycholesterol [mitochondria]

1528. MAR01772
   5beta-cholestane-3alpha,7alpha,12alpha,26-tetrol [cytosol] → 5beta-cholestane-3alpha,7alpha,12alpha,26-tetrol [mitochondria]
   Evidence: PMID 12543708 Closed in the default model.

1529. MAR01774
   5beta-cholestane-3alpha,7alpha,26-triol [cytosol] → 5beta-cholestane-3alpha,7alpha,26-triol [mitochondria]
   Evidence: PMID 12543708 Closed in the default model.

1530. MAR01854
   chenodiol [cytosol] ⇌ chenodiol [endoplasmic reticulum]
   Evidence: PMID 15975683

1531. MAR01857
   2 ATP [peroxisome] + 2 H2O [peroxisome] + taurocholate [peroxisome] → 2 ADP [peroxisome] + 2 H+ [peroxisome] + 2 Pi [peroxisome] + taurocholate [extracellular]
   Evidence: PMID 12663868, 14716480, 15209530, 15297262, 1599411, 17416343, 9068608 Closed in the default model.

1532. MAR01855
   Na+ [extracellular] + taurocholate [extracellular] → Na+ [cytosol] + taurocholate [cytosol]
   Genes: SLC10A1
   Evidence: PMID 6469982

1533. Bile Acid Intracellular Transport, EC 6.2.1.5
   taurocholate [extracellular] → taurocholate [cytosol] Closed in the default model.

1534. Bile Acid Transport by ABCa8
   ATP [cytosol] + H2O [cytosol] + taurocholate [extracellular] → ADP [cytosol] + H+ [cytosol] + Pi [cytosol] + taurocholate [cytosol]
   Genes: ABCA8 Closed in the default model.

1535. MAR01861
   2 ATP [peroxisome] + 2 H2O [peroxisome] + taurochenodeoxycholate [peroxisome] → 2 ADP [peroxisome] + 2 H+ [peroxisome] + 2 Pi [peroxisome] + taurochenodeoxycholate [extracellular]
   Evidence: PMID 15297262, 17416343 Closed in the default model.

1536. Bile Acid Intracellular Transport, EC 4.2.1.17
   taurochenodeoxycholate [extracellular] → taurochenodeoxycholate [cytosol] Closed in the default model.

1537. Bile Acid Intracellular Transport
   taurochenodeoxycholate [peroxisome] ⇌ taurochenodeoxycholate [cytosol]

1538. MAR04271, EC 1.6.1.1, 1.6.1.2
   NADH [mitochondria] + NADP+ [mitochondria] + H+ [inner mitochondria] → H+ [mitochondria] + NAD+ [mitochondria] + NADPH [mitochondria]
   Genes: NNT
   Evidence: PMID 10216162, 12223207 Closed in the default model.

1539. MAR00004
   1-acylglycerol-chylomicron pool [extracellular] → 1-acylglycerol-chylomicron pool [cytosol]

1540. MAR00015
   NEFA blood pool in → 0.0048 (10Z)-heptadecenoic acid + 0.0016 (11Z,14Z)-eicosadienoic acid + 0.0016 (11Z,14Z,17Z)-eicosatrienoic acid + 0.0001 (13Z)-eicosenoic acid + 0.0001 (13Z)-octadecenoic acid + 0.0001 (13Z,16Z)-docosadienoic acid + 0.0001 (4Z,7Z,10Z,13Z,16Z)-DPA + 0.0001 (6Z,9Z)-octadecadienoic acid + 0.0001 (6Z,9Z,12Z,15Z,18Z)-TPA + 0.0001 (6Z,9Z,12Z,15Z,18Z,21Z)-THA + 0.0001 (7Z)-octadecenoic acid + 0.0001 (7Z)-tetradecenoic acid + 0.0001 (9E)-tetradecenoic acid + 0.0001 (9Z,12Z,15Z,18Z)-TTA + 0.0001 (9Z,12Z,15Z,18Z,21Z)-TPA + 0.0001 10,13,16,19-docosatetraenoic acid + 0.0001 10,13,16-docosatriynoic acid + 0.0001 12,15,18,21-tetracosatetraenoic acid + 0.0001 13,16,19-docosatrienoic acid + 0.0001 7-palmitoleic acid + 0.0001 8,11-eicosadienoic acid + 0.0001 9-eicosenoic acid + 0.0001 9-heptadecylenic acid + 0.0017 adrenic acid + 0.0137 arachidonate + 0.0007 behenic acid + 0.0005 cerotic acid + 0.0001 cis-cetoleic acid + 0.0002 cis-erucic acid + 0.0001 cis-gondoic acid + 0.0001 cis-vaccenic acid + 0.0046 DHA + 0.0025 dihomo-gamma-linolenate + 0.0019 DPA + 0.0011 eicosanoate + 0.0001 elaidate + 0.002 EPA + 0.0048 gamma-linolenate + 0.0001 henicosanoic acid + 0.0034 lauric acid + 0.0012 lignocerate + 0.071 linoleate + 0.0005 linolenate + 0.0056 margaric acid + 0.0005 mead acid + 0.0283 myristic acid + 0.0003 nervonic acid + 0.0001 nonadecylic acid + 0.3746 oleate + 0.0001 omega-3-arachidonic acid + 0.2949 palmitate + 0.0686 palmitolate + 0.003 pentadecylic acid + 0.0001 physeteric acid + 0.1031 stearate + 0.0001 stearidonic acid + 0.0002 tricosanoic acid + 0.0001 tridecylic acid + 0.0001 ximenic acid  (extracellular) Closed in the default model.

1541. MAR00240
   (10Z)-heptadecenoic acid [extracellular] → (10Z)-heptadecenoic acid [cytosol]
   Genes: SLC27A6 or FABP3 or SLC27A1 or CD36 or SLC27A3 or FABP2 or FABP1 or FABP7 or FABP5 or SLC27A4 or FABP6 or FABP4 or FABP12 or FABP9

1542. MAR00243
   (10Z)-heptadecenoic acid [cytosol] + ATP [cytosol] + H2O [cytosol] → (10Z)-heptadecenoic acid [extracellular] + ADP [cytosol] + H+ [cytosol] + Pi [cytosol]
   Genes: ABCA1 Closed in the default model.

1543. MAR00428
   (11Z,14Z)-eicosadienoic acid [extracellular] → (11Z,14Z)-eicosadienoic acid [cytosol]
   Genes: SLC27A6 or FABP3 or SLC27A1 or CD36 or SLC27A3 or FABP2 or FABP1 or FABP7 or FABP5 or SLC27A4 or FABP6 or FABP4 or FABP12 or FABP9

1544. MAR00431
   (11Z,14Z)-eicosadienoic acid [cytosol] + ATP [cytosol] + H2O [cytosol] → (11Z,14Z)-eicosadienoic acid [extracellular] + ADP [cytosol] + H+ [cytosol] + Pi [cytosol]
   Genes: ABCA1 Closed in the default model.

1545. MAR00380
   (11Z,14Z,17Z)-eicosatrienoic acid [extracellular] → (11Z,14Z,17Z)-eicosatrienoic acid [cytosol]
   Genes: SLC27A6 or FABP3 or SLC27A1 or CD36 or SLC27A3 or FABP2 or FABP1 or FABP7 or FABP5 or SLC27A4 or FABP6 or FABP4 or FABP12 or FABP9

1546. MAR00383
   (11Z,14Z,17Z)-eicosatrienoic acid [cytosol] + ATP [cytosol] + H2O [cytosol] → (11Z,14Z,17Z)-eicosatrienoic acid [extracellular] + ADP [cytosol] + H+ [cytosol] + Pi [cytosol]
   Genes: ABCA1 Closed in the default model.

1547. MAR00288
   (13Z)-eicosenoic acid [extracellular] → (13Z)-eicosenoic acid [cytosol]
   Genes: SLC27A6 or FABP3 or SLC27A1 or CD36 or SLC27A3 or FABP2 or FABP1 or FABP7 or FABP5 or SLC27A4 or FABP6 or FABP4 or FABP12 or FABP9

1548. MAR00291
   (13Z)-eicosenoic acid [cytosol] + ATP [cytosol] + H2O [cytosol] → (13Z)-eicosenoic acid [extracellular] + ADP [cytosol] + H+ [cytosol] + Pi [cytosol]
   Genes: ABCA1 Closed in the default model.

1549. MAR00254
   (13Z)-octadecenoic acid [extracellular] → (13Z)-octadecenoic acid [cytosol]
   Genes: SLC27A6 or FABP3 or SLC27A1 or CD36 or SLC27A3 or FABP2 or FABP1 or FABP7 or FABP5 or SLC27A4 or FABP6 or FABP4 or FABP12 or FABP9 Closed in the default model.

1550. MAR00257
   (13Z)-octadecenoic acid [cytosol] + ATP [cytosol] + H2O [cytosol] → (13Z)-octadecenoic acid [extracellular] + ADP [cytosol] + H+ [cytosol] + Pi [cytosol]
   Genes: ABCA1 Closed in the default model.

Subsystem: Transport reactions